Retinol metabolism in Spirochaeta thermophila (strain ATCC 49972 / DSM 6192 / RI 19.B1)
Subsystem of Path2Models BMID000000140398, a genome-scale metabolic model of Spirochaeta thermophila (strain ATCC 49972 / DSM 6192 / RI 19.B1). It holds 1 reaction and 1 gene.
The model assigns no subsystems; reactions are grouped by the KEGG pathway of their KEGG reaction, so a group may be only a fragment of its pathway. Arrows are two-way because the pipeline did not curate directions.

1. retinol: NADP+ oxidoreductase (MNXR4593_i), EC 1.1.1.-, 1.1.1.105, 1.1.1.300
   H(+) + retinal + NADPH <-> all-trans-retinol + NADP(+)  (intracellular)
   Genes: MetaCyc_GI3Y_1810_MONOMER